One subsystem of AGORA2 Shigella flexneri SFJ17B, a genome-scale metabolic model of Shigella flexneri SFJ17B, version 2.01: 23 reactions and 17 genes.

1. Carbamoyl-Phosphate Synthase (Glutamine-Hydrolysing), EC 6.3.5.5
   2 ATP + L-glutamine + Water + Bicarbonate => 2 ADP + Carbamoyl phosphate + L-glutamate + 2 proton + hydrogenphosphate  (cytosol)
   Genes: 754092.3.78_4.peg or 754092.3.79_1.peg

2. aspartate carbamoyltransferase, EC 2.1.3.2
   L-aspartate + Carbamoyl phosphate => N-Carbamoyl-L-aspartate + proton + hydrogenphosphate  (cytosol)
   Genes: 754092.3.4876_5.peg

3. Dihydroorotase, EC 3.5.2.3
   (S)-dihydroorotate + Water <=> N-Carbamoyl-L-aspartate + proton  (cytosol)
   Genes: 754092.3.1162_6.peg

4. CTP Synthase (Glutamine), EC 6.3.4.2
   ATP + L-glutamine + Water + UTP => ADP + CTP + L-glutamate + 2 proton + hydrogenphosphate  (cytosol)
   Genes: 754092.3.3024_19.peg

5. dihydoorotic acid dehydrogenase (quinone8), EC 1.3.5.2
   (S)-dihydroorotate + Ubiquinone-8 => Orotate + Ubiquinol-8  (cytosol)
   Genes: 754092.3.1016_12.peg

6. Orotidine-5-phosphate pyrophosphate phosphoribosyltransferase, EC 2.4.2.10
   Orotate + 5-Phospho-alpha-D-ribose 1-diphosphate => Orotidine 5-phosphate + Diphosphate  (cytosol)
   Genes: 754092.3.4228_13.peg

7. Orotidine-5-Phosphate Decarboxylase, EC 4.1.1.23
   proton + Orotidine 5-phosphate => Carbon dioxide + UMP  (cytosol)
   Genes: 754092.3.1414_14.peg

8. dihydroorotic acid (menaquinone-8), EC 1.3.5.2
   (S)-dihydroorotate + Menaquinone 8 => Menaquinol 8 + Orotate  (cytosol)
   Genes: 754092.3.1016_12.peg

9. Uridine Kinase (ATP:Uridine), EC 2.7.1.213, 2.7.1.48
   ATP + Uridine => ADP + proton + UMP  (cytosol)
   Genes: SFJ1713_RS12110

10. cytidine kinase (dCTP:Cytidine), EC 2.7.1.48
   Cytidine + dCTP => CMP + dCDP + proton  (cytosol)
   Genes: SFJ1713_RS12110

11. cytidine kinase (dUTP:Cytidine), EC 2.7.1.48
   Cytidine + dUTP => CMP + dUDP + proton  (cytosol)
   Genes: SFJ1713_RS12110

12. cytidine kinase (dATP:Cytidine), EC 2.7.1.48
   Cytidine + dATP => CMP + dADP + proton  (cytosol)
   Genes: SFJ1713_RS12110

13. cytidine kinase (dGTP:Cytidine), EC 2.7.1.48
   Cytidine + dGTP => CMP + dGDP + proton  (cytosol)
   Genes: SFJ1713_RS12110

14. cytidine kinase (dTTP:Cytidine), EC 2.7.1.48
   Cytidine + dTTP => CMP + dTDP + proton  (cytosol)
   Genes: SFJ1713_RS12110

15. uridine kinase (GTP:Uridine), EC 2.7.1.48
   GTP + Uridine => GDP + proton + UMP  (cytosol)
   Genes: SFJ1713_RS12110

16. uridine kinase (ITP:Uridine), EC 2.7.1.48
   ITP(3-) + Uridine => proton + IDP(3-) + UMP  (cytosol)
   Genes: SFJ1713_RS12110

17. uridine kinase (UTP:Uridine), EC 2.7.1.48
   Uridine + UTP => proton + UDP + UMP  (cytosol)
   Genes: SFJ1713_RS12110

18. uridine kinase (dCTP:Uridine), EC 2.7.1.48
   dCTP + Uridine => dCDP + proton + UMP  (cytosol)
   Genes: SFJ1713_RS12110

19. uridine kinase (dUTP:Uridine), EC 2.7.1.48
   dUTP + Uridine => dUDP + proton + UMP  (cytosol)
   Genes: SFJ1713_RS12110

20. uridine kinase (dATP:Uridine), EC 2.7.1.48
   dATP + Uridine => dADP + proton + UMP  (cytosol)
   Genes: SFJ1713_RS12110

21. uridine kinase (dGTP:Uridine), EC 2.7.1.48
   dGTP + Uridine => dGDP + proton + UMP  (cytosol)
   Genes: SFJ1713_RS12110

22. uridine kinase (dTTP:Uridine), EC 2.7.1.48
   dTTP + Uridine => dTDP + proton + UMP  (cytosol)
   Genes: SFJ1713_RS12110

23. yUMP synthetase, EC 4.2.1.70
   alpha-D-Ribose 5-phosphate + uracil <=> Water + Pseudouridine 5-phosphate  (cytosol)
   Genes: (SFJ1713_RS18260 and SFJ1713_RS13730) or (SFJ1713_RS15185 and SFJ1713_RS06070 and SFJ1713_RS06430 and SFJ1713_RS07140 and SFJ1713_RS12910 and SFJ1713_RS00535)

Subsystem: Pyrimidine synthesis